One subsystem of 1897016.0 (lanl/friendlyNets), a genome-scale metabolic model of Roseburia sp. CAG:10041_57: 3 reactions.
The model file names no subsystems; reactions are grouped by the subsystem or pathway that their identifiers have in BiGG, VMH, KEGG or MetaCyc, so a group may be only a fragment of its pathway.

1. RXN-9277, EC 1.14.13.-
   NADPH + O2 + H+ + 3-Octaprenyl-4-hydroxybenzoate => 3,4-dihydroxy-5-all-trans-octaprenylbenzoate + H2O + NADP  (cytosol)

2. 3-octaprenyl-4,5-dihydroxybenzoate methyltransferase, EC 2.1.1.114
   S-Adenosyl-L-methionine + 3,4-dihydroxy-5-all-trans-octaprenylbenzoate => S-Adenosyl-homocysteine + H+ + 3-(3,7,11,15,19,23-octamethyltetracosa-2,6,10,14,18,22-hexaenyl) -4-hydroxy-5-methoxy-benzoic acid  (cytosol)

3. RXN-9283, EC 4.1.1.-
   3-(3,7,11,15,19,23-octamethyltetracosa-2,6,10,14,18,22-hexaenyl) -4-hydroxy-5-methoxy-benzoic acid + H+ => CO2 + 2-Octaprenyl-6-methoxyphenol  (cytosol)

Subsystem: ubiquinol-8 biosynthesis (eukaryotic)